Tetrahydrobiopterin metabolism in Escherichia coli 2861200
Subsystem of AGORA2 Escherichia coli 2861200, a genome-scale metabolic model of Escherichia coli 2861200, version 2.01. It holds 3 reactions and 2 genes.

- 6,7-dihydrobiopterin + H+ + NADH → NAD+ + 5,6,7,8-tetrahydrobiopterin in the cytosol. 6, 7-Dihydropteridine Reductase (EC 1.5.1.34), encoded by EC2861200_RS03935.
- GTP + H2O → 7,8-dihydroneopterin 3-triphosphate(4-) + Formate + H+ in the cytosol. GTP Cyclohydrolase I (EC 3.5.4.16), encoded by 1116023.3.2595_1.peg.
- 6,7-dihydrobiopterin + H+ + NADPH → NADP+ + 5,6,7,8-tetrahydrobiopterin in the cytosol. NADPH:6, 7-Dihydropteridine Oxidoreductase Ec:1.5.1.34, encoded by EC2861200_RS03935.